A KEGG organism pathway
Organism: Histophilus somni 129PT (Prokaryotes > Bacteria > other Gammaproteobacteria > Histophilus)
Genes are placed on KEGG's reference pathway by orthology. The organism may not use every step.

[Reactions]
* [Dihydrolipoyllysine-residue succinyltransferase] S-glutaryldihydrolipoyllysine => Glutaryl-CoA. Glutaryl-CoA + Enzyme N6-(dihydrolipoyl)lysine <=> CoA + [Dihydrolipoyllysine-residue succinyltransferase] S-glutaryldihydrolipoyllysine (R02571, EC 2.3.1.61). Catalysed by 2-oxoglutarate dehydrogenase E2 component (dihydrolipoamide succinyltransferase): sucB (HS_0958).
* L-Lysine => Cadaverine. L-Lysine <=> Cadaverine + CO2 (R00462, EC 4.1.1.18). Catalysed by lysine decarboxylase: cadA (HS_1007).
* L-Lysine <=> (3S)-3,6-Diaminohexanoate (R00461, EC 5.4.3.2). Catalysed by lysine 2,3-aminomutase: HS_1288.

[Other genes on the map]
* sucA (HS_0959): 2-oxoglutarate dehydrogenase E1 component [K00164; EC 1.2.4.2]

Name of this pathway: Lysine degradation - Histophilus somni 129PT
KEGG pathway hso00310
Class: Metabolism > Amino acid metabolism
